Riboflavin, FMN, and FAD Metabolism in an organism or community that the file does not name
Subsystem of 2015_11_23_fitted_model (marichards/methanococcus), a genome-scale metabolic model of an organism or community that the file does not name. It holds 8 reactions and 4 genes.

reaction | equation | compartment | EC | gene rule | PMID
5-amino-6-(5-phosphoribitylamino)uracil:NADP+ 1'-oxidoreductase | NADP + 5-Amino-6--5-phosphoribitylaminouracil <-> H+ + NADPH + 5-Amino-6--5-phosphoribosylaminouracil | cytosol | 1.1.1.193 | mmp1348 | -
3,4-Dihydroxy-2-butanone 4-phosphate synthase | D-Ribulose5-phosphate -> H+ + Formate + 3-4-dihydroxy-2-butanone4-phosphate | cytosol | 4.1.99.12 | mmp0183 | -
6,7-Dimethyl-8-(1-D-ribityl)lumazine:6,7-dimethyl-8-(1-D-ribityl) | 4--1-D-Ribitylamino-5-aminouracil + 3-4-dihydroxy-2-butanone4-phosphate <-> H+ + 2 H2O + Phosphate + 6-7-Dimethyl-8--1-D-ribityllumazine | cytosol | 2.5.1.9 | mmp0050 | -
6,7-Dimethyl-8-(1-D-ribityl)lumazine:6,7-dimethyl-8-(1-D-ribityl) | 2 6-7-Dimethyl-8--1-D-ribityllumazine -> 4--1-D-Ribitylamino-5-aminouracil + Riboflavin | cytosol | 2.5.1.9 | mmp0180 | -
GTP 7,8-8,9-dihydrolase (pyrophosphate-forming) | 3 H2O + GTP -> H+ + Formate + PPi + 2,5-Diamino-6-(5'-phosphoribosylamino)-4-pyrimidineone | cytosol | 3.5.4.25 | mmp0183 | -
2,5-Diamino-6-hydroxy-4-(5-phosphoribosylamino)-pyrimidine | H+ + H2O + 2,5-Diamino-6-(5'-phosphoribosylamino)-4-pyrimidineone -> NH3 + 5-Amino-6--5-phosphoribosylaminouracil | cytosol | 3.5.4.26 | mmp1348 | -
pyrimidine phosphatase | H2O + 5-Amino-6--5-phosphoribitylaminouracil -> H+ + Phosphate + 4--1-D-Ribitylamino-5-aminouracil | cytosol | 3.1.3.- | - | -
ATP:FMN adenylyltransferase | ATP + FMN -> PPi + FAD | cytosol | 2.7.7.2 | - | -